One subsystem of SRR9274690.asm1 (Gibbons-Lab/2021_microbiome_course_data), a genome-scale metabolic model of an organism or community that the file does not name: 18 reactions and 16 genes.
The model file names no subsystems; reactions are grouped by the subsystem or pathway that their identifiers have in BiGG, VMH, KEGG or MetaCyc, so a group may be only a fragment of its pathway.

- 4-(cytidine 5'-diphospho)-2-C-methyl-D-erythritol + ATP => 2-phospho-4-(cytidine 5'-diphospho)-2-C-methyl-D-erythritol + ADP + H+ in the cytosol. 4-(cytidine 5'-diphospho)-2-C-methyl-D-erythritol kinase, encoded by k141_55_15.
- ATP + Dephospho-CoA => ADP + CoA + H+ in the cytosol. Dephospho-CoA kinase, encoded by k141_65_55.
- ATP + GTP => AMP + Guanosine 3'-diphosphate 5'-triphosphate + H+ in the cytosol. ATP:GTP 3'-diphosphotransferase (EC 2.7.6.5), encoded by k141_60_108 or k141_60_141.
- 4-Amino-5-hydroxymethyl-2-methylpyrimidine + ATP => 4-Amino-2-methyl-5-phosphomethylpyrimidine + ADP + H+ in the cytosol. Hydroxymethylpyrimidine kinase (ATP), encoded by k141_83_19.
- ATP + H+ + Lipoate => Lipoyl-AMP + Diphosphate in the cytosol. Lipoate-ATP adenylate transferase, encoded by k141_16_22.
- ATP + NAD+ => ADP + NADP+ + H+ in the cytosol. NAD kinase, encoded by k141_65_5.
- ATP + Pyridoxal => ADP + Pyridoxal 5'-phosphate + H+ in the cytosol. Pyridoxal kinase, encoded by k141_83_19.
- ATP + Riboflavin C17H20N4O6 => ADP + FMN C17H19N4O9P + H+ in the cytosol. Riboflavin kinase, encoded by k141_70_10.
- ATP + FMN C17H19N4O9P + H+ => FAD + Diphosphate in the cytosol. FMN adenylyltransferase, encoded by k141_70_10.
- Fe2+ + Staphyloferrin A <=> Iron bound extracellular staphyloferrin A in the extracellular space. Staphyloferrin A Mediated Iron Acquisition, encoded by k141_65_51.
- Fe2+ + Staphyloferrin B <=> Iron bound extracellular staphyloferrin B in the extracellular space. Staphyloferrin B Mediated Iron Acquisition, encoded by k141_65_51.
- Hydrogen peroxide + Reduced thioredoxin => 2 H2O + Oxidized thioredoxin in the cytosol. Hydrogen peroxide reductase (thioredoxin) (EC 1.11.1.15, 1.11.1.16), encoded by k141_16_14 or k141_30_6 or k141_88_69 or (k141_16_14 and k141_30_6).
- ATP + L-Cysteine + 1-deoxy-D-xylulose 5-phosphate + L-Tyrosine => 4-Hydroxy-benzyl alcohol + 4-Methyl-5-(2-phosphoethyl)-thiazole + L-Alanine + AMP + CO2 + H2O + Diphosphate + H+ in the cytosol. Thiazole phosphate synthesis, encoded by k141_60_80.
- GcvH N6-(lipoyl)lysine + Glycine + H+ => CO2 + S-Aminomethyldihydrolipoylprotein (gcvH) in the cytosol. Glycine-cleavage complex, encoded by k141_16_18.
- S-Aminomethyldihydrolipoylprotein (gcvH) + 5,6,7,8-Tetrahydrofolate => Dihydrolipolprotein (gcvH) + 5,10-Methylenetetrahydrofolate + Ammonium in the cytosol. Glycine cleavage complex, encoded by k141_16_18.
- Dihydrolipolprotein (gcvH) + NAD+ <=> GcvH N6-(lipoyl)lysine + H+ + NADH in the cytosol. Glycine-cleavage complex, encoded by k141_16_18 and k141_2_18.
- N-Lipoyl gcvh-L protein + NAD+ => N-Lipoyl ADP-ribose gcvh-L protein + Nicotinamide in the cytosol. GcvH-L complex ADP ribosylation, no gene assigned.
- N-Lipoyl ADP-ribose gcvh-L protein + H2O => ADPribose + N-Lipoyl gcvh-L protein + H+ in the cytosol. GcvH-L complex reverse ADP ribosylation, encoded by k141_60_36.

Genes: k141_55_15, k141_65_55, k141_70_10, k141_16_18, k141_2_18, k141_60_36, k141_60_108, k141_60_141, k141_83_19, k141_16_22, k141_65_5, k141_65_51, k141_16_14, k141_30_6, k141_88_69, k141_60_80

Subsystem: Cofactor and Prosthetic Group Metabolism